AGORA2 Blautia torques ERR1022479: Lysine metabolism
Organism: Blautia torques ERR1022479
8 reactions and 12 genes.

- LL-2,6-Diaminoheptanedioate + 2-Oxoglutarate <=> L-glutamate + H2O + H+ + 2,3,4,5-Tetrahydrodipicolinate in the cytosol. L,L-diaminopimelate aminotransferase (EC 2.6.1.83), encoded by ERR1022479.contigs.RAST.CDS.3530 or ERR1022479.contigs.RAST.CDS.289.
- 2-Oxoglutarate + N-Succinyl-LL-2,6-diaminoheptanedioate <=> L-glutamate + N-Succinyl-2-L-amino-6-oxoheptanedioate in the cytosol. succinyldiaminopimelate transaminase (EC 2.6.1.17), encoded by ERR1022479.contigs.RAST.CDS.1560.
- 2,3-Dihydrodipicolinate + H+ + NADPH <=> NADP+ + 2,3,4,5-Tetrahydrodipicolinate in the cytosol. Dihydrodipicolinate reductase (NADPH), reversible (EC 1.3.1.26), no gene assigned.
- LL-2,6-Diaminoheptanedioate <=> meso-2,6-Diaminoheptanedioate in the cytosol. diaminopimelate epimerase (EC 5.1.1.7), encoded by ERR1022479.contigs.RAST.CDS.3963 or ERR1022479.contigs.RAST.CDS.1427.
- meso-2,6-Diaminoheptanedioate + H+ => CO2 + L-lysine in the cytosol. diaminopimelate decarboxylase (EC 4.1.1.20), encoded by ERR1022479.contigs.RAST.CDS.4570 or ERR1022479.contigs.RAST.CDS.1220 or ERR1022479.contigs.RAST.CDS.3948.
- H+ + L-lysine => 1,5-Diaminopentane + CO2 in the cytosol. lysine decarboxylase (EC 4.1.1.18), encoded by ERR1022479.contigs.RAST.CDS.4760 or ERR1022479.contigs.RAST.CDS.1756 or ERR1022479.contigs.RAST.CDS.684 or ERR1022479.contigs.RAST.CDS.4786.
- L-Aspartate 4-semialdehyde + Pyruvate => 2,3-Dihydrodipicolinate + 2 H2O + H+ in the cytosol. dihydrodipicolinate synthase (EC 4.3.3.7), no gene assigned.
- L-2-Amino-6-oxopimelate => H2O + H+ + 2,3,4,5-Tetrahydrodipicolinate in the cytosol. L-2-Amino-6-oxopimelate conversion to 2,3,4,5-Tetrahydrodipicolinate (spontaneous), no gene assigned.

Genes: ERR1022479.contigs.RAST.CDS.3530, ERR1022479.contigs.RAST.CDS.289, ERR1022479.contigs.RAST.CDS.4570, ERR1022479.contigs.RAST.CDS.1220, ERR1022479.contigs.RAST.CDS.3948, ERR1022479.contigs.RAST.CDS.3963, ERR1022479.contigs.RAST.CDS.1427, ERR1022479.contigs.RAST.CDS.4760, ERR1022479.contigs.RAST.CDS.1756, ERR1022479.contigs.RAST.CDS.684, ERR1022479.contigs.RAST.CDS.4786, ERR1022479.contigs.RAST.CDS.1560